Cardiolipin Biosynthesis CL(10:0/a-13:0/14:0/i-19:0) (SMP0179180)

Organism: Homo sapiens
Category: Metabolite Pathway / Metabolic

Description:
Cardiolipin (CL) is an important component of the inner mitochondrial membrane where it constitutes about 20% of the total lipid composition. It is essential for the optimal function of numerous enzymes that are involved in mitochondrial energy metabolism (Wikipedia). Cardiolipin biosynthesis occurs mainly in the mitochondria, but there also exists an alternative synthesis route for CDP-diacylglycerol that takes place in the endoplasmic reticulum. This second route may supplement this pathway. All membrane-localized enzymes are coloured dark green in the image. First, dihydroxyacetone phosphate (or glycerone phosphate) from glycolysis is used by the cytosolic enzyme glycerol-3-phosphate dehydrogenase [NAD(+)] to synthesize sn-glycerol 3-phosphate. Second, the mitochondrial outer membrane enzyme glycerol-3-phosphate acyltransferase esterifies an acyl-group to the sn-1 position of sn-glycerol 3-phosphate to form 1-acyl-sn-glycerol 3-phosphate (lysophosphatidic acid or LPA). Third, the enzyme 1-acyl-sn-glycerol-3-phosphate acyltransferase converts LPA into phosphatidic acid (PA or 1,2-diacyl-sn-glycerol 3-phosphate) by esterifying an acyl-group to the sn-2 position of the glycerol backbone. PA is then transferred to the inner mitochondrial membrane to continue cardiolipin synthesis. Fourth, magnesium-dependent phosphatidate cytidylyltransferase catalyzes the conversion of PA into CDP-diacylglycerol. Fifth, CDP-diacylglycerol--glycerol-3-phosphate 3-phosphatidyltransferase synthesizes phosphatidylglycerophosphate (PGP). Sixth, phosphatidylglycerophosphatase and protein-tyrosine phosphatase dephosphorylates PGP to form phosphatidylglycerol (PG). Last, cardiolipin synthase catalyzes the synthesis of cardiolipin by transferring a phosphatidyl group from a second CDP-diacylglycerol to PG. It requires a divalent metal cation cofactor.

Reactions among these elements:
1. Dihydroxyacetone phosphate + NADH => Glycerol 3-phosphate + NAD; catalyst: Glycerol-3-phosphate dehydrogenase [NAD(+)], cytoplasmic (GPD1)
2. Decanoyl-CoA + Glycerol 3-phosphate => Coenzyme A + LysoPA(10:0/0:0); catalyst: Glycerol-3-phosphate acyltransferase (GPAM), glycerol-3-phosphate acyltransferase
3. LysoPA(10:0/0:0) + Anteisotridecanoyl-CoA => Coenzyme A + PA(10:0/a-13:0); catalyst: 1-Acyl-sn-glycerol-3-phosphate acyltransferase epsilon

Proteins:
Glycerol-3-phosphate dehydrogenase [NAD(+)], cytoplasmic (GPD1, P21695); 1-Acyl-sn-glycerol-3-phosphate acyltransferase epsilon (AGPAT5, Q9NUQ2); Phosphatidate cytidylyltransferase 2 (CDS2, O95674); CDP-diacylglycerol--glycerol-3-phosphate 3-phosphatidyltransferase, mitochondrial (PGS1, Q32NB8); Phosphatidylglycerophosphatase and protein-tyrosine phosphatase 1 (PTPMT1, Q8WUK0); Cardiolipin synthase (CRLS1, Q9UJA2); Glycerol-3-phosphate acyltransferase

Genes in the diagram:
GPAM

Metabolites:
Anteisotridecanoyl-CoA; Coenzyme A; Cytidine monophosphate; Cytidine triphosphate; Decanoyl-CoA; Dihydroxyacetone phosphate; Glycerol 3-phosphate; Hydrogen Ion; LysoPA(10:0/0:0); NAD; NADH; PA(10:0/a-13:0); PG(16:0/16:0); Phosphate; Pyrophosphate; Water

References:
PMID 16678169, PMID 21173190, PMID 22409430, PMID 16460752, PMID 24549054, PMID 7772607, PMID 14702039, PMID 17974005